One subsystem of cerevisiaeMod3 (notblank/Sacaromises-B-and-C), a genome-scale metabolic model of Saccharomyces cerevisiae S288C: 16 reactions.
The model file names no subsystems; reactions are grouped by the subsystem or pathway that their identifiers have in BiGG, VMH, KEGG or MetaCyc, so a group may be only a fragment of its pathway.

1. 6 phospho D glucono 1 5 lactone endoplasmic reticular transport via diffusion
   6-phospho-D-glucono-1,5-lactone [cytosol] <=> 6-phospho-D-glucono-1,5-lactone [endoplasmic reticulum]

2. Ceramide 1  C24  endoplasmic reticular transport
   Ceramide 1 Sphinganinen C240 [cytosol] <=> Ceramide 1 Sphinganinen C240 [endoplasmic reticulum]

3. Ceramide 1  C26  endoplasmic reticular transport
   Ceramide 1 Sphinganinen C260 [cytosol] <=> Ceramide 1 Sphinganinen C260 [endoplasmic reticulum]

4. Ceramide 2  C24  endoplasmic reticular transport
   Ceramide 2 Phytosphingosinen C240 [cytosol] <=> Ceramide 2 Phytosphingosinen C240 [endoplasmic reticulum]

5. Ceramide 2  C26  endoplasmic reticular transport
   Ceramide 2 Phytosphingosinen C260 [cytosol] <=> Ceramide 2 Phytosphingosinen C260 [endoplasmic reticulum]

6. Dolichol phosphate endoplasmic reticular transport via proton symport
   Dolichol phosphate [cytosol] + H+ [cytosol] <=> Dolichol phosphate [endoplasmic reticulum] + H+ [endoplasmic reticulum]

7. Ergosterol endoplasmic reticular transport
   Ergosterol [endoplasmic reticulum] <=> Ergosterol [cytosol]

8. Ergosta 5 6 22 24  28  tetraen 3beta ol endoplamic reticular transport
   Ergosta 5 7 22 24 28 tetraen 3beta ol [cytosol] <=> Ergosta 5 7 22 24 28 tetraen 3beta ol [endoplasmic reticulum]

9. Glucose 6 phosphate endoplasmic reticular transport via diffusion
   D-Glucose 6-phosphate [cytosol] <=> D-Glucose 6-phosphate [endoplasmic reticulum]

10. H2O endoplasmic reticulum transport
   H2O [cytosol] <=> H2O [endoplasmic reticulum]

11. Mannan endoplasmic reticulum transport via diffusion
   Mannan [cytosol] <=> Mannan [endoplasmic reticulum]

12. O2  transport  endoplasmic reticulum
   O2 [cytosol] <=> O2 [endoplasmic reticulum]

13. Phytosphinganine 1 phosphate endoplasmic reticular transport
   Phytosphingosine 1 phosphate [cytosol] => Phytosphingosine 1 phosphate [endoplasmic reticulum]

14. Sphinganine 1 phosphate endoplasmic reticular transport
   Sphinganine 1 phosphate [cytosol] => Sphinganine 1 phosphate [endoplasmic reticulum]

15. Squalene 2 3 epoxide endoplamic reticular transport
   S Squalene 2 3 epoxide [endoplasmic reticulum] <=> S Squalene 2 3 epoxide [cytosol]

16. Squalene endoplamic reticular transport
   Squalene [cytosol] <=> Squalene [endoplasmic reticulum]

Subsystem: Transport, Endoplasmic Reticular